L-lysine degradation XI (mammalian) in Diaphorobacter nitroreducens
Subsystem of Diaphorobacter-nitroreducens (paromita98/RECONSTRUCTION-OF-GENOME-SCALE-METABOLIC-MODEL), a genome-scale metabolic model of Diaphorobacter nitroreducens. It holds 6 reactions and 3 genes.

reaction | equation | compartment | EC | gene rule | PMID
rxn00511_c0: N6-(L-1,3-Dicarboxypropyl)-L-lysine:NADP+ oxidoreductase (L-lysine-forming) | H2O + NADP + Saccharopine ⇌ H+ + 2-Oxoglutarate + NADPH + L-Lysine | cytosol | 1.5.1.8 | - | -
rxn01423_c0: L-2-Aminoadipate:2-oxoglutarate aminotransferase | 2-Oxoglutarate + L-2-Aminoadipate ⇌ L-Glutamate + 2-Oxoadipate | cytosol | 2.6.1.39 | NZ_CP016278_1_255933_257099 or NZ_CP016278_1_3660834_3659749 | -
rxn01662_c0: N6-(L-1,3-Dicarboxypropyl)-L-lysine:NAD+ oxidoreductase | H2O + NAD + Saccharopine ⇌ H+ + NADH + L-Glutamate + 2-Aminoadipate 6-semialdehyde | cytosol | 1.5.1.9 | - | -
rxn02226_c0: L-2-Aminoadipate-6-semialdehyde:NAD+ 6-oxidoreductase | H2O + NAD + 2-Aminoadipate 6-semialdehyde ⇌ 2 H+ + NADH + L-2-Aminoadipate | cytosol | 1.2.1.31 | NZ_CP016278_1_1939452_1929874 | -
rxn02227_c0: L-2-Aminoadipate-6-semialdehyde:NADP+ 6-oxidoreductase | H2O + NADP + 2-Aminoadipate 6-semialdehyde ⇌ 2 H+ + NADPH + L-2-Aminoadipate | cytosol | 1.2.1.31 | NZ_CP016278_1_1939452_1929874 | -
rxn02224_c0: L-2-Aminoadipate-6-semialdehyde:NAD(P)+ 6-oxidoreductase | PPi + alpha-Aminoadipoyl-C6-AMP → ATP + L-2-Aminoadipate | cytosol | 1.2.1.31 | NZ_CP016278_1_1939452_1929874 | -

Genes: NZ_CP016278_1_255933_257099, NZ_CP016278_1_3660834_3659749, NZ_CP016278_1_1939452_1929874